Pentose phosphate pathway in Stomatobaculum longum ACC2
Subsystem of EMBL GEMs Stomatobaculum longum ACC2, a genome-scale metabolic model of Stomatobaculum longum ACC2. It holds 8 reactions and 7 genes.
The model file names no subsystems; reactions are grouped by the subsystem or pathway that their identifiers have in BiGG, VMH, KEGG or MetaCyc, so a group may be only a fragment of its pathway.

1. 2-dehydro-3-deoxy-phosphogluconate aldolase, EC 4.1.2.55
   2-Dehydro-3-deoxy-D-gluconate 6-phosphate => Glyceraldehyde 3-phosphate + Pyruvate  (cytosol)
   Genes: eda [WP_009532581_1]

2. Transketolase, EC 2.2.1.1
   Alpha-D-Ribose 5-phosphate + D-Xylulose 5-phosphate <=> Glyceraldehyde 3-phosphate + Sedoheptulose 7-phosphate  (cytosol)
   Genes: WP_009531868.1 and HMPREF9623_RS00205 [WP_009531869_1]

3. Transketolase, EC 2.2.1.1
   D-Erythrose 4-phosphate + D-Xylulose 5-phosphate <=> D-Fructose 6-phosphate + Glyceraldehyde 3-phosphate  (cytosol)
   Genes: WP_009531868.1 and HMPREF9623_RS00205 [WP_009531869_1]

4. Phosphofructokinase (s7p), EC 2.7.1.11
   ATP + Sedoheptulose 7-phosphate => ADP + H+ + Sedoheptulose 1,7-bisphosphate  (cytosol)
   Genes: pfkA [WP_009533509_1]

5. Sedoheptulose 1,7-bisphosphate D-glyceraldehyde-3-phosphate-lyase, EC 4.1.2.13
   Sedoheptulose 1,7-bisphosphate <=> Dihydroxyacetone phosphate + D-Erythrose 4-phosphate  (cytosol)

6. Glucose 6 phosphate isomerase, EC 5.3.1.9
   D-Glucose 6-phosphate <=> Beta D glucose 6 phosphate  (cytosol)
   Genes: HMPREF9623_RS05520 [WP_009532916_1]

7. Ribose-5-phosphate isomerase, EC 5.3.1.6
   Alpha-D-Ribose 5-phosphate <=> D-Ribulose 5-phosphate  (cytosol)
   Genes: rpiB [WP_009532915_1]

8. Ribulose 5-phosphate 3-epimerase, EC 5.1.3.1
   D-Ribulose 5-phosphate <=> D-Xylulose 5-phosphate  (cytosol)
   Genes: rpe [WP_009531990_1]

Genes: eda, HMPREF9623_RS05520, pfkA, rpe, rpiB, WP_009531868.1, HMPREF9623_RS00205